Recon205_20150128 (opencobra/cobratoolbox): Pentose phosphate pathway
Organism: Homo sapiens
40 reactions and 22 genes.

- H+ + NADPH + L-arabinose → NADP+ + L-arabinitol in the cytosol. arabinose reductase (EC 1.1.1.21), encoded by (AKR1A1) or (AKR7A2) or (AKR1A1) or (AKR1B1). PMID 12071861, 12359133, 15234337, 9823300.
- NAD+ + L-arabinitol ⇌ H+ + NADH + L-xylulose in the cytosol. L-arabinitol 4-dehydrogenase (EC 1.1.1.12), no gene assigned. PMID 12359133, 13922173, 15234337.
- H+ + 3-dehydro-L-gulonate ⇌ CO2 + L-xylulose in the cytosol. dehydro-L-gulonate decarboxylase (EC 4.1.1.34), no gene assigned. PMID 6821187.
- H+ + NADPH + L-xylulose ⇌ NADP+ + xylitol in the cytosol. xylulose reductase (EC 1.1.1.10), encoded by DCXR. PMID 11882650, 6821187.
- NAD+ + xylitol ⇌ H+ + NADH + D-xylulose in the cytosol. xylitol dehydrogenase (D-xyulose-forming) (EC 1.1.1.9), no gene assigned. PMID 6821187.
- ATP + D-xylulose → ADP + H+ + D-xylulose 5-phosphate(2-) in the cytosol. xylulokinase (EC 2.7.1.17), encoded by XYLB.
- D-ribulose 5-phosphate(2-) ⇌ D-xylulose 5-phosphate(2-) in the cytosol. ribulose 5-phosphate 3-epimerase (EC 5.1.3.1), encoded by (RPE) or (RPE).
- alpha-D-Ribose 5-phosphate + D-xylulose 5-phosphate(2-) ⇌ Glyceraldehyde 3-phosphate + Sedoheptulose 7-phosphate in the cytosol. transketolase (EC 2.2.1.1), encoded by (TKT) or (TKTL2) or (TKTL1). SMP Two reactions for transketolase: TKT1 and TKT2
- Glyceraldehyde 3-phosphate + Sedoheptulose 7-phosphate ⇌ D-Fructose 6-phosphate + D-Erythrose 4-phosphate in the cytosol. transaldolase (EC 2.2.1.2), encoded by TALDO1.
- D-xylulose 5-phosphate(2-) + D-Erythrose 4-phosphate ⇌ Glyceraldehyde 3-phosphate + D-Fructose 6-phosphate in the cytosol. transketolase (EC 2.2.1.1), encoded by (TKT) or (TKTL2) or (TKTL1). SMP Two reactions for transketolase: TKT1 and TKT2
- 2 D-ribulose 5-phosphate(2-) ⇌ 2 D-xylulose 5-phosphate(2-) in the cytosol. ribulose 5-phosphate 3-epimerase (EC 5.1.3.1), encoded by (RPE) or (RPE). PMID 4382012, 13575411. coefficient changed to 2
- NAD+ + xylitol ⇌ H+ + NADH + L-xylulose in the cytosol. xylitol:NAD oxidoreductase Pentose and glucuronate interconversions EC:1.1.1.15, no gene assigned. PMID 13373783.
- NAD+ + nadh ⇌ H+ + NADH + L-xylulose in the cytosol. 'L-arabinitol 4-dehydrogenase', no gene assigned. PMID 16435225. D-Arabitol is a product of the enzyme D-arabinitol 4-dehydrogenase (EC 1.1.1.11) in the Pentose and glucuronate interconversion pathway.
- ATP + 2-deoxy-D-ribose → ADP + H+ + 2-deoxy-D-ribose 5-phosphate(2-) in the cytosol. Deoxyribokinase (EC 2.7.1.15), encoded by RBKS. PMID 9693094.
- 2-deoxy-D-ribose 5-phosphate(2-) → acetaldehyde + Glyceraldehyde 3-phosphate in the cytosol. deoxyribose-phosphate aldolase (EC 4.1.2.4), encoded by DERA.
- 2-Deoxy-D-ribose 1-phosphate ⇌ 2-deoxy-D-ribose 5-phosphate(2-) in the cytosol. 2-Deoxy-D-ribose 1-phosphate 1,5-phosphomutase Pentose phosphate pathway EC:5.4.2.7, encoded by PGM2. PMID 3023765.
- NAD+ + D-Glucose 6-phosphate ⇌ H+ + NADH + 6-phospho-D-glucono-1,5-lactone in the endoplasmic reticulum. glucose-6-phosphate dehydrogenase, endoplasmic reticulum (EC 1.1.1.47), encoded by H6PD. PMID 10349511, 12831846, 2156506.
- NADP+ + D-Glucose 6-phosphate ⇌ H+ + NADPH + 6-phospho-D-glucono-1,5-lactone in the endoplasmic reticulum. glucose 6-phosphate dehydrogenase, endoplasmic reticulum (EC 1.1.1.47), encoded by (H6PD) or (G6PD). PMID 10349511, 12831846, 2156506.
- H2O + 6-phospho-D-glucono-1,5-lactone → H+ + 6-Phospho-D-gluconate in the endoplasmic reticulum. 6-phosphogluconolactonase, endoplasmic reticulum (EC 3.1.1.31), encoded by H6PD. PMID 10349511, 12831846, 2156506. SMP Net reaction same as described in Lehringer 334 NCD
- NADP+ + 6-Phospho-D-gluconate → NADPH + CO2 + D-ribulose 5-phosphate(2-) in the endoplasmic reticulum. phosphogluconate dehydrogenase, endoplasmic reticulum (EC 1.1.1.44), encoded by PGD. PMID 2156506. SMP Note no proton generation by the the reaction NCD
- alpha-D-Ribose 5-phosphate ⇌ D-ribulose 5-phosphate(2-) in the endoplasmic reticulum. D-Ribose-5-phosphate ketol-isomerase Pentose phosphate pathway EC:5.3.1.6, encoded by RPIA. PMID 14690456, 14988808, 15234337, 2843500.
- NADP+ + D-Glucose 6-phosphate ⇌ H+ + NADPH + 6-phospho-D-glucono-1,5-lactone in the cytosol. glucose 6-phosphate dehydrogenase (EC 1.1.1.49), encoded by G6PD. JLR - a reversible reaction that is otherwise identical to ZWF
- H2O + 6-phospho-D-glucono-1,5-lactone → H+ + 6-Phospho-D-gluconate in the cytosol. 6-phosphogluconolactonase (EC 3.1.1.31), encoded by PGLS. SMP Net reaction same as described in Lehringer 334
- NADP+ + 6-Phospho-D-gluconate → NADPH + CO2 + D-ribulose 5-phosphate(2-) in the cytosol. phosphogluconate dehydrogenase (EC 1.1.1.44), encoded by PGD. PMID 8978909. SMP Note no proton generation by the the reaction
- alpha-D-Ribose 5-phosphate ⇌ D-ribulose 5-phosphate(2-) in the cytosol. ribose-5-phosphate isomerase (EC 5.3.1.6), encoded by RPIA.
- ATP + D-gluconate ⇌ ADP + H+ + 6-Phospho-D-gluconate in the cytosol. RE0124 (EC 2.3.1.57), no gene assigned. PMID 10978316. IT - fixed proton
- 3 NADP+ + 3 6-Phospho-D-gluconate → 3 NADPH + 3 CO2 + 3 D-ribulose 5-phosphate(2-) in the cytosol. phosphogluconate dehydrogenase (EC 1.1.1.44), encoded by PGD. PMID 4382012, 13575411. coefficient changed to 3
- 3 H2O + 3 6-phospho-D-glucono-1,5-lactone → 3 H+ + 3 6-Phospho-D-gluconate in the cytosol. 6-phosphogluconolactonase (EC 3.1.1.31), encoded by PGLS. PMID 4382012, 13575411. coefficient changed to 3
- NAD+ + L-gulonate ⇌ H+ + NADH + 3-dehydro-L-gulonate in the cytosol. L-gulonate 3-dehydrogenase (EC 1.1.1.45), no gene assigned. PMID 6821187.
- H+ + NADPH + D-glucuronate ⇌ NADP+ + L-gulonate in the endoplasmic reticulum. gulonate dehydrogenase, endoplasmic reticulum (EC 1.1.1.19), no gene assigned. PMID 9296457.
- alpha-D-Ribose 1-phosphate ⇌ alpha-D-Ribose 5-phosphate in the cytosol. phosphopentomutase (EC 5.4.2.7), encoded by (PGM1) or (PGM2).
- ATP + alpha-D-Ribose 5-phosphate ⇌ H+ + AMP + 5-Phospho-alpha-D-ribose 1-diphosphate in the cytosol. phosphoribosylpyrophosphate synthetase (EC 2.7.6.1), encoded by (PRPS1L1) or (PRPS1) or (PRPS1L1) or (PRPS2).
- ATP + D-ribose → ADP + H+ + alpha-D-Ribose 5-phosphate in the cytosol. ribokinase (EC 2.7.1.15), encoded by RBKS.
- ATP + D-ribulose → ADP + H+ + D-ribulose 5-phosphate(2-) in the cytosol. D-ribulokinase (EC 2.7.1.47), encoded by RBKS. PMID 15234337.
- H2O + UDP-D-glucuronate → 2 H+ + UMP + D-Glucuronate 1-phosphate in the cytosol. UDPglucuronate uridine-monophosphohydrolase, no gene assigned.
- H2O + D-Glucuronate 1-phosphate → phosphate + D-glucuronate in the cytosol. Glucuronate 1-phosphate phosphatase, no gene assigned.
- H2O + UDP-D-glucuronate → H+ + UDP + D-glucuronate in the cytosol. UDPglucuronate uridine-diphosphohydrolase (EC 2.4.1.17, 3.2.1), no gene assigned. PMID 9296457.
- H+ + NADH + D-ribose ⇌ NAD+ + D-ribitol in the cytosol. Ribitol:NAD+ 2-oxidoreductase Pentose and glucuronate interconversions EC:1.1.1.56 (EC 1.1.1.21), no gene assigned. PMID 15234337.
- 3 NADP+ + 3 D-Glucose 6-phosphate → 3 H+ + 3 NADPH + 3 6-phospho-D-glucono-1,5-lactone in the cytosol. glucose 6-phosphate dehydrogenase, encoded by G6PD. PMID 4382012, 13575411. found in rats. HMP shunt reactions are cytosolic. Irreversible reaction, coefficient changed to 3
- H2O + Glycylphenylalanine ⇌ Glycine + L-phenylalanine in the cytosol. hydrolysis of glycylphenylalanine (EC 3.4.11.2, 3.4.13), no gene assigned. most probable reaction. added during gap filling.